# RNA polymerase - Allobosea sp. F3-2
KEGG pathway bof03020
Organism: Allobosea sp. F3-2 (Prokaryotes > Bacteria > Alphaproteobacteria > Allobosea)
The steps and any description are KEGG's general ones. This genome's genes are matched to them by orthology.
Class: Genetic Information Processing > Transcription

[Genes]
  rpoB (FQV39_01190): DNA-directed RNA polymerase subunit beta [K03043; EC 2.7.7.6]
  rpoC (FQV39_01195): DNA-directed RNA polymerase subunit beta' [K03046; EC 2.7.7.6]
  FQV39_01350: DNA-directed RNA polymerase subunit alpha [K03040; EC 2.7.7.6]
  FQV39_08665: DNA-directed RNA polymerase subunit omega [K03060; EC 2.7.7.6]
